Pathway: Biosynthesis of cofactors - Dolichospermum flos-aquae (part 1 of 2)
KEGG pathway dfs01240
Organism: Dolichospermum flos-aquae (Prokaryotes > Bacteria > Cyanobacteriota > Dolichospermum)
Derived from the reference map by orthology, which does not show that the pathway is active here.
Class: Pathway map

## Heme biosynthesis, plants and bacteria, glutamate => heme (module M00121, complete in this genome)
(1) L-Glutamate => L-Glutamyl-tRNA(Glu). tRNA(Glu) + L-Glutamate + ATP <=> L-Glutamyl-tRNA(Glu) + Diphosphate + AMP (R05578, EC 6.1.1.17). Catalysed by glutamyl-tRNA synthetase: HGD76_05410.
(2) L-Glutamyl-tRNA(Glu) => (S)-4-Amino-5-oxopentanoate. L-Glutamyl-tRNA(Glu) + NADPH + H+ <=> (S)-4-Amino-5-oxopentanoate + tRNA(Glu) + NADP+ (R04109, EC 1.2.1.70). Catalysed by glutamyl-tRNA reductase: HGD76_22755.
(3) (S)-4-Amino-5-oxopentanoate => 5-Aminolevulinate. 5-Aminolevulinate <=> (S)-4-Amino-5-oxopentanoate (R02272, EC 5.4.3.8). Catalysed by glutamate-1-semialdehyde 2,1-aminomutase: hemL (HGD76_03020).
(4) 5-Aminolevulinate => Porphobilinogen. 2 5-Aminolevulinate <=> Porphobilinogen + 2 H2O (R00036, EC 4.2.1.24). Catalysed by porphobilinogen synthase: hemB (HGD76_04390), hemB (HGD76_10425).
(5) Porphobilinogen => Hydroxymethylbilane. 4 Porphobilinogen + H2O <=> Hydroxymethylbilane + 4 Ammonia (R00084, EC 2.5.1.61). Catalysed by hydroxymethylbilane synthase: hemC (HGD76_05050).
(6) Hydroxymethylbilane => Uroporphyrinogen III. Hydroxymethylbilane <=> Uroporphyrinogen III + H2O (R03165, EC 4.2.1.75). Catalysed by uroporphyrinogen-III synthase: HGD76_19410.
(7) Uroporphyrinogen III => Coproporphyrinogen III. Uroporphyrinogen III <=> Coproporphyrinogen III + 4 CO2 (R03197, EC 4.1.1.37). Catalysed by uroporphyrinogen decarboxylase: HGD76_01595.
(8) Coproporphyrinogen III => Protoporphyrinogen IX. Coproporphyrinogen III + Oxygen <=> Protoporphyrinogen IX + 2 CO2 + 2 H2O (R03220, EC 1.3.3.3). Catalysed by coproporphyrinogen III oxidase: hemF (HGD76_10375). Alternatively: Coproporphyrinogen III + 2 S-Adenosyl-L-methionine <=> Protoporphyrinogen IX + 2 CO2 + 2 L-Methionine + 2 5'-Deoxyadenosine (R06895, EC 1.3.98.3). Catalysed by oxygen-independent coproporphyrinogen III oxidase: hemN (HGD76_06255).
(9) Protoporphyrinogen IX => Protoporphyrin. Protoporphyrinogen IX + 3 Acceptor <=> Protoporphyrin + 3 Reduced acceptor (R12605, EC 1.3.99.-). Catalysed by protoporphyrinogen IX oxidase: hemJ (HGD76_16525).
(10) Protoporphyrin => Heme. Protoporphyrin + Fe2+ <=> Heme + 2 H+ (R00310, EC 4.98.1.1). Catalysed by protoporphyrin/coproporphyrin ferrochelatase: HGD76_01650, HGD76_14145.

## Phylloquinone biosynthesis, chorismate (+ phytyl-PP) => phylloquinol (module M00932, complete in this genome)
(1) Chorismate <=> Isochorismate (R01717, EC 5.4.4.2). Catalysed by menaquinone-specific isochorismate synthase: HGD76_01465.
(2) Isochorismate => 2-Succinyl-5-enolpyruvyl-6-hydroxy-3-cyclohexene-1-carboxylate. Isochorismate + 2-Oxoglutarate <=> 2-Succinyl-5-enolpyruvyl-6-hydroxy-3-cyclohexene-1-carboxylate + CO2 (R08165, EC 2.2.1.9). Catalysed by 2-succinyl-5-enolpyruvyl-6-hydroxy-3-cyclohexene-1-carboxylate synthase: menD (HGD76_14120).
(3) 2-Succinyl-5-enolpyruvyl-6-hydroxy-3-cyclohexene-1-carboxylate => (1R,6R)-6-Hydroxy-2-succinylcyclohexa-2,4-diene-1-carboxylate. 2-Succinyl-5-enolpyruvyl-6-hydroxy-3-cyclohexene-1-carboxylate <=> (1R,6R)-6-Hydroxy-2-succinylcyclohexa-2,4-diene-1-carboxylate + Pyruvate (R08166, EC 4.2.99.20). Catalysed by 2-succinyl-6-hydroxy-2,4-cyclohexadiene-1-carboxylate synthase: menH (HGD76_09815).
(4) (1R,6R)-6-Hydroxy-2-succinylcyclohexa-2,4-diene-1-carboxylate => 2-Succinylbenzoate. 2-Succinylbenzoate + H2O <=> (1R,6R)-6-Hydroxy-2-succinylcyclohexa-2,4-diene-1-carboxylate (R04031, EC 4.2.1.113). Catalysed by o-succinylbenzoate synthase: HGD76_01475.
(5) 2-Succinylbenzoate => 2-Succinylbenzoyl-CoA. ATP + 2-Succinylbenzoate + CoA <=> AMP + Diphosphate + 2-Succinylbenzoyl-CoA (R04030, EC 6.2.1.26). Catalysed by o-succinylbenzoate---CoA ligase: HGD76_01480.
(6) 2-Succinylbenzoyl-CoA => 1,4-Dihydroxy-2-naphthoyl-CoA. 2-Succinylbenzoyl-CoA <=> 1,4-Dihydroxy-2-naphthoyl-CoA + H2O (R07263, EC 4.1.3.36). Catalysed by naphthoate synthase: menB (HGD76_06015).
(7) 1,4-Dihydroxy-2-naphthoyl-CoA => 1,4-Dihydroxy-2-naphthoate. 1,4-Dihydroxy-2-naphthoyl-CoA + H2O <=> 1,4-Dihydroxy-2-naphthoate + CoA (R07262, EC 3.1.2.28). Catalysed by 1,4-dihydroxy-2-naphthoyl-CoA hydrolase: HGD76_01485.
(8) 1,4-Dihydroxy-2-naphthoate => 2-Carboxy-1,4-naphthoquinone. Reaction R12254. No gene is listed for this step.
(9) 2-Carboxy-1,4-naphthoquinone + Phytyl diphosphate => 2-Phytyl-1,4-naphthoquinone. Phytyl diphosphate + 2-Carboxy-1,4-naphthoquinone <=> 2-Phytyl-1,4-naphthoquinone + Diphosphate + CO2 (R12255, EC 2.5.1.130). Catalysed by 2-carboxy-1,4-naphthoquinone phytyltransferase: HGD76_01470.
(10) 2-Phytyl-1,4-naphthoquinone => Demethylphylloquinol. 2-Phytyl-1,4-naphthoquinone + NADPH + H+ <=> Demethylphylloquinol + NADP+ (R11061, EC 1.6.5.12). Catalysed by demethylphylloquinone reductase: HGD76_09485.
(11) Demethylphylloquinol => Phylloquinol. Demethylphylloquinol + S-Adenosyl-L-methionine <=> Phylloquinol + S-Adenosyl-L-homocysteine (R04994, EC 2.1.1.329). Catalysed by demethylphylloquinol methyltransferase: ubiE (HGD76_16465).

## Pyrimidine ribonucleotide biosynthesis, UMP => UDP/UTP,CDP/CTP (module M00052, complete in this genome)
(1) UMP <=> UDP. ATP + UMP <=> ADP + UDP (R00158, EC 2.7.4.22). Catalysed by uridylate kinase: HGD76_02625.
(2) UDP <=> UTP. ATP + UDP <=> ADP + UTP (R00156, EC 2.7.4.6). Catalysed by nucleoside-diphosphate kinase: ndk (HGD76_16905).
(3) UTP => CTP. ATP + UTP + Ammonia <=> ADP + Orthophosphate + CTP (R00571, EC 6.3.4.2). Catalysed by CTP synthase: HGD76_09105. Alternatively: ATP + UTP + L-Glutamine + H2O <=> ADP + Orthophosphate + CTP + L-Glutamate (R00573, EC 6.3.4.2). Catalysed by CTP synthase: HGD76_09105.
(4) CTP <=> CDP. ATP + CDP <=> ADP + CTP (R00570, EC 2.7.4.6). Catalysed by nucleoside-diphosphate kinase: ndk.

## NAD biosynthesis, aspartate => quinolinate => NAD (module M00115, complete in this genome)
(1) L-Aspartate => Iminoaspartate. L-Aspartate + Oxygen <=> Iminoaspartate + Hydrogen peroxide (R00481, EC 1.4.3.16). Catalysed by L-aspartate oxidase: nadB (HGD76_16130).
(2) Iminoaspartate => Quinolinate. Quinolinate + 2 H2O + Orthophosphate <=> Iminoaspartate + Glycerone phosphate (R04292, EC 2.5.1.72). Catalysed by quinolinate synthase: nadA (HGD76_15525).
(3) Quinolinate => Nicotinate D-ribonucleotide. Nicotinate D-ribonucleotide + Diphosphate + CO2 <=> Quinolinate + 5-Phospho-alpha-D-ribose 1-diphosphate (R03348, EC 2.4.2.19). Catalysed by nicotinate-nucleotide pyrophosphorylase (carboxylating): HGD76_06075.
(4) Nicotinate D-ribonucleotide => Deamino-NAD+. ATP + Nicotinate D-ribonucleotide <=> Diphosphate + Deamino-NAD+ (R03005, EC 2.7.7.18). Catalysed by nicotinate-nucleotide adenylyltransferase: HGD76_18895.
(5) Deamino-NAD+ => NAD+. ATP + Deamino-NAD+ + L-Glutamine + H2O <=> AMP + Diphosphate + NAD+ + L-Glutamate (R00257, EC 6.3.5.1). Catalysed by NAD+ synthase (glutamine-hydrolysing): HGD76_18905.

## Pantothenate biosynthesis, valine/L-aspartate => pantothenate (module M00119, complete in this genome)
(1) L-Valine <=> 3-Methyl-2-oxobutanoic acid. L-Valine + 2-Oxoglutarate <=> 3-Methyl-2-oxobutanoic acid + L-Glutamate (R01214, EC 2.6.1.42). Catalysed by branched-chain amino acid aminotransferase: HGD76_14685.
(2) 3-Methyl-2-oxobutanoic acid => 2-Dehydropantoate. 5,10-Methylenetetrahydrofolate + 3-Methyl-2-oxobutanoic acid + H2O <=> Tetrahydrofolate + 2-Dehydropantoate (R01226, EC 2.1.2.11). Catalysed by 3-methyl-2-oxobutanoate hydroxymethyltransferase: panB (HGD76_00330).
(3) 2-Dehydropantoate => (R)-Pantoate. (R)-Pantoate + NADP+ <=> 2-Dehydropantoate + NADPH + H+ (R02472, EC 1.1.1.169). Catalysed by 2-dehydropantoate 2-reductase: HGD76_09910.
(4) New starting compound: L-Aspartate => beta-Alanine. L-Aspartate <=> beta-Alanine + CO2 (R00489, EC 4.1.1.11). Catalysed by aspartate 1-decarboxylase: HGD76_17900.
(5) (R)-Pantoate + beta-Alanine => Pantothenate. ATP + (R)-Pantoate + beta-Alanine <=> AMP + Diphosphate + Pantothenate (R02473, EC 6.3.2.1). Catalysed by pantoate ligase / CMP/dCMP kinase: HGD76_12415.

## Coenzyme A biosynthesis, pantothenate => CoA (module M00120, complete in this genome)
(1) Pantothenate => D-4'-Phosphopantothenate. ATP + Pantothenate <=> ADP + D-4'-Phosphopantothenate (R03018, EC 2.7.1.33). Catalysed by type III pantothenate kinase: HGD76_14360.
(2) D-4'-Phosphopantothenate => (R)-4'-Phosphopantothenoyl-L-cysteine. CTP + D-4'-Phosphopantothenate + L-Cysteine <=> CMP + Diphosphate + (R)-4'-Phosphopantothenoyl-L-cysteine (R04231, EC 6.3.2.5). Catalysed by phosphopantothenoylcysteine decarboxylase / phosphopantothenate---cysteine ligase: coaBC (HGD76_12485).
(3) (R)-4'-Phosphopantothenoyl-L-cysteine => Pantetheine 4'-phosphate. (R)-4'-Phosphopantothenoyl-L-cysteine <=> Pantetheine 4'-phosphate + CO2 (R03269, EC 4.1.1.36). Catalysed by phosphopantothenoylcysteine decarboxylase / phosphopantothenate---cysteine ligase: coaBC.
(4) Pantetheine 4'-phosphate => Dephospho-CoA. ATP + Pantetheine 4'-phosphate <=> Diphosphate + Dephospho-CoA (R03035, EC 2.7.7.3). Catalysed by pantetheine-phosphate adenylyltransferase: coaD (HGD76_05690).
(5) Dephospho-CoA => CoA. ATP + Dephospho-CoA <=> ADP + CoA (R00130, EC 2.7.1.24). Catalysed by dephospho-CoA kinase: HGD76_19415.

## Molybdenum cofactor biosynthesis, GTP => molybdenum cofactor (module M00880, complete in this genome)
(1) GTP => (8S)-3',8-Cyclo-7,8-dihydroguanosine 5'-triphosphate. GTP + S-Adenosyl-L-methionine + Reduced acceptor <=> (8S)-3',8-Cyclo-7,8-dihydroguanosine 5'-triphosphate + 5'-Deoxyadenosine + L-Methionine + Acceptor (R09394, EC 4.1.99.22). Catalysed by GTP 3',8-cyclase: moaA (HGD76_04095).
(2) (8S)-3',8-Cyclo-7,8-dihydroguanosine 5'-triphosphate => Precursor Z. (8S)-3',8-Cyclo-7,8-dihydroguanosine 5'-triphosphate + H2O <=> Precursor Z + Diphosphate (R11372, EC 4.6.1.17). Catalysed by cyclic pyranopterin monophosphate synthase: moaC (HGD76_01800).
(3) Precursor Z => Molybdopterin. Precursor Z + 2 Thiocarboxy-[sulfur-carrier protein] <=> Molybdopterin + 2 Sulfur-carrier protein (R09395, EC 2.8.1.12). Catalysed by molybdopterin synthase catalytic subunit: HGD76_24170.
(4) Molybdopterin => Adenylated molybdopterin. ATP + Molybdopterin <=> Diphosphate + Adenylated molybdopterin (R09726, EC 2.7.7.75). Catalysed by molybdopterin adenylyltransferase: HGD76_07400.
(5) Adenylated molybdopterin => Molybdoenzyme molybdenum cofactor. Adenylated molybdopterin + Molybdate <=> Molybdoenzyme molybdenum cofactor + AMP + H2O (R09735, EC 2.10.1.1). Catalysed by molybdopterin molybdotransferase: HGD76_10965.

## Biotin biosynthesis, BioU pathway, pimeloyl-ACP/CoA => biotin (module M00950, complete in this genome)
(1) Pimeloyl-[acyl-carrier protein] => 8-Amino-7-oxononanoate. Pimeloyl-[acyl-carrier protein] + L-Alanine <=> 8-Amino-7-oxononanoate + Acyl-carrier protein + CO2 (R10124, EC 2.3.1.47). Catalysed by 8-amino-7-oxononanoate synthase: bioF (HGD76_01215).
(2) New starting compound: Pimeloyl-CoA => 8-Amino-7-oxononanoate. Pimeloyl-CoA + L-Alanine <=> 8-Amino-7-oxononanoate + CoA + CO2 (R03210, EC 2.3.1.47). Catalysed by 8-amino-7-oxononanoate synthase: bioF.
(3) 8-Amino-7-oxononanoate => 8-Amino-7-(carboxyamino)nonanoate. 8-Amino-7-oxononanoate + Protein lysine + CO2 <=> 8-Amino-7-(carboxyamino)nonanoate + [Protein]-(S)-2-amino-6-oxohexanoate (R12935, EC 2.6.1.121). Catalysed by 8-amino-7-oxononanoate carboxylating dehydrogenase: HGD76_20955.
(4) 8-Amino-7-(carboxyamino)nonanoate => Dethiobiotin. 8-Amino-7-(carboxyamino)nonanoate + ATP <=> Dethiobiotin + ADP + Orthophosphate (R12934, EC 6.3.3.3). Catalysed by dethiobiotin synthetase: bioD (HGD76_08320).
(5) Dethiobiotin => Biotin. Dethiobiotin + Sulfur donor + 2 S-Adenosyl-L-methionine + 2 e- + 2 H+ <=> Biotin + 2 L-Methionine + 2 5'-Deoxyadenosine (R01078, EC 2.8.1.6). Catalysed by biotin synthase: bioB (HGD76_17660).

## Adenine ribonucleotide biosynthesis, IMP => ADP,ATP (module M00049, complete in this genome)
(1) IMP => N6-(1,2-Dicarboxyethyl)-AMP. GTP + IMP + L-Aspartate <=> GDP + Orthophosphate + N6-(1,2-Dicarboxyethyl)-AMP (R01135, EC 6.3.4.4). Catalysed by adenylosuccinate synthase: HGD76_21375.
(2) N6-(1,2-Dicarboxyethyl)-AMP => AMP. N6-(1,2-Dicarboxyethyl)-AMP <=> Fumarate + AMP (R01083, EC 4.3.2.2). Catalysed by adenylosuccinate lyase: HGD76_01665.
(3) AMP => ADP. ATP + AMP <=> 2 ADP (R00127, EC 2.7.4.3). Catalysed by adenylate kinase: HGD76_06540, HGD76_09935.
(4) ADP => ATP. ATP + NDP <=> ADP + Nucleoside triphosphate (R00331, EC 2.7.4.6). Catalysed by nucleoside-diphosphate kinase: ndk.

## Lipoic acid biosynthesis, plants and bacteria, octanoyl-ACP => dihydrolipoyl-E2/H (module M00881, complete in this genome)
(1) Octanoyl-[acp] => [Lipoyl-carrier protein E2]-N6-octanoyl-L-lysine. Octanoyl-[acp] + Lipoyl-carrier protein E2 <=> [Lipoyl-carrier protein E2]-N6-octanoyl-L-lysine + Acyl-carrier protein (R12427, EC 2.3.1.181). Catalysed by lipoyl(octanoyl) transferase: lipB (HGD76_08680).
(2) [Lipoyl-carrier protein E2]-N6-octanoyl-L-lysine => Enzyme N6-(dihydrolipoyl)lysine. [Lipoyl-carrier protein E2]-N6-octanoyl-L-lysine + [Fe-S] cluster scaffold protein carrying a [4Fe-4S]2+ cluster + 2 S-Adenosyl-L-methionine + 2 Reduced [2Fe-2S] ferredoxin + 8 H+ <=> Enzyme N6-(dihydrolipoyl)lysine + [Fe-S] cluster scaffold protein + 2 Hydrogen sulfide + 4 Fe2+ + 2 L-Methionine + 2 5'-Deoxyadenosine + 2 Oxidized [2Fe-2S] ferredoxin (R12423, EC 2.8.1.8). Catalysed by lipoyl synthase: lipA (HGD76_13895), lipA (HGD76_24250).
(3) From the substrate of step 1: Octanoyl-[acp] => [Glycine cleavage system H]-N6-octanoyl-L-lysine. Octanoyl-[acp] + Glycine cleavage system H <=> [Glycine cleavage system H]-N6-octanoyl-L-lysine + Acyl-carrier protein (R12428, EC 2.3.1.181). Catalysed by lipoyl(octanoyl) transferase: lipB.
(4) [Glycine cleavage system H]-N6-octanoyl-L-lysine => Dihydrolipoylprotein. [Glycine cleavage system H]-N6-octanoyl-L-lysine + [Fe-S] cluster scaffold protein carrying a [4Fe-4S]2+ cluster + 2 S-Adenosyl-L-methionine + 2 Reduced [2Fe-2S] ferredoxin + 8 H+ <=> Dihydrolipoylprotein + [Fe-S] cluster scaffold protein + 2 Hydrogen sulfide + 4 Fe2+ + 2 L-Methionine + 2 5'-Deoxyadenosine + 2 Oxidized [2Fe-2S] ferredoxin (R12424, EC 2.8.1.8). Catalysed by lipoyl synthase: lipA.

## Cobalamin biosynthesis, anaerobic, uroporphyrinogen III => sirohydrochlorin => cobyrinate a,c-diamide (module M00924, partly present)
(1) Uroporphyrinogen III => Precorrin 2. 2 S-Adenosyl-L-methionine + Uroporphyrinogen III <=> 2 S-Adenosyl-L-homocysteine + Precorrin 2 (R03194, EC 2.1.1.107). Catalysed by uroporphyrin-III C-methyltransferase: cobA (HGD76_14785), cobA (HGD76_19405).
(2) Precorrin 2 => Sirohydrochlorin. Reaction R03947. No gene is listed for this step.
(3) Sirohydrochlorin => Cobalt-sirohydrochlorin. Sirohydrochlorin + Cobalt ion <=> Cobalt-sirohydrochlorin + 2 H+ (R05807, EC 4.99.1.3). Catalysed by sirohydrochlorin cobaltochelatase: HGD76_14780.
(4) Cobalt-sirohydrochlorin => Cobalt-factor III. Cobalt-sirohydrochlorin + S-Adenosyl-L-methionine <=> Cobalt-factor III + S-Adenosyl-L-homocysteine (R05808, EC 2.1.1.151). Catalysed by precorrin-2/cobalt-factor-2 C20-methyltransferase: HGD76_18770.
(5) Cobalt-factor III => Cobalt-precorrin 4. S-Adenosyl-L-methionine + Cobalt-factor III + Reduced acceptor <=> S-Adenosyl-L-homocysteine + Cobalt-precorrin 4 + Acceptor (R11580, EC 2.1.1.272). Catalysed by cobalt-precorrin 5A hydrolase / cobalt-factor III methyltransferase / precorrin-3B C17-methyltransferase: cobJ (HGD76_18765).
(6) Cobalt-precorrin 4 => Cobalt-precorrin 5A. Cobalt-precorrin 4 + S-Adenosyl-L-methionine <=> Cobalt-precorrin 5A + S-Adenosyl-L-homocysteine (R05810, EC 2.1.1.271). Catalysed by precorrin-4/cobalt-precorrin-4 C11-methyltransferase: cobM (HGD76_05680).
(7) Cobalt-precorrin 5A => Cobalt-precorrin 5B. Cobalt-precorrin 5A + H2O <=> Cobalt-precorrin 5B + Acetaldehyde (R07772, EC 3.7.1.12). Catalysed by cobalt-precorrin 5A hydrolase: HGD76_07560; cobalt-precorrin 5A hydrolase / cobalt-factor III methyltransferase / precorrin-3B C17-methyltransferase: cobJ.
(8) Cobalt-precorrin 5B => Cobalt-precorrin 6. Cobalt-precorrin 5B + S-Adenosyl-L-methionine <=> Cobalt-precorrin 6 + S-Adenosyl-L-homocysteine (R07773, EC 2.1.1.195). Catalysed by cobalt-precorrin-5B (C1)-methyltransferase: HGD76_17375.
(9) Cobalt-precorrin 6 => Cobalt-dihydro-precorrin 6. Cobalt-precorrin 6 + NADH + H+ <=> Cobalt-dihydro-precorrin 6 + NAD+ (R05812, EC 1.3.1.106). Catalysed by precorrin-6A/cobalt-precorrin-6A reductase: HGD76_05125.
(10) Cobalt-dihydro-precorrin 6 => Cobalt-precorrin 7. Cobalt-dihydro-precorrin 6 + S-Adenosyl-L-methionine <=> Cobalt-precorrin 7 + S-Adenosyl-L-homocysteine + CO2 (R07774, EC 2.1.1.196). Catalysed by precorrin-6B C5,15-methyltransferase / cobalt-precorrin-6B C5,C15-methyltransferase: cbiE (HGD76_18790); cobalt-precorrin-6B (C15)-methyltransferase: cbiT (HGD76_17570).
(11) Cobalt-precorrin 7 => Cobalt-precorrin 8. Cobalt-precorrin 7 + S-Adenosyl-L-methionine <=> Cobalt-precorrin 8 + S-Adenosyl-L-homocysteine (R07775, EC 2.1.1.289). Catalysed by precorrin-6B C5,15-methyltransferase / cobalt-precorrin-6B C5,C15-methyltransferase: cbiE.
(12) Cobalt-precorrin 8 <=> Cobyrinate (R05814, EC 5.4.99.60). Catalysed by precorrin-8X/cobalt-precorrin-8 methylmutase: HGD76_15010, HGD76_18775.
(13) Cobyrinate => Cob(II)yrinate a,c diamide. Cobyrinate + 2 L-Glutamine + 2 ATP + 2 H2O <=> Cob(II)yrinate a,c diamide + 2 L-Glutamate + 2 ADP + 2 Orthophosphate (R05815, EC 6.3.5.11). Catalysed by cobyrinic acid a,c-diamide synthase: HGD76_18655.

## Cobalamin biosynthesis, aerobic, uroporphyrinogen III => precorrin 2 => cobyrinate a,c-diamide (module M00925, partly present)
(1) Uroporphyrinogen III => Precorrin 2. Reaction R03194 (cobA), as in step 1 of module M00924.
(2) Precorrin 2 => Precorrin 3A. S-Adenosyl-L-methionine + Precorrin 2 <=> S-Adenosyl-L-homocysteine + Precorrin 3A + H+ (R03948, EC 2.1.1.130). Catalysed by precorrin-2/cobalt-factor-2 C20-methyltransferase: HGD76_18770.
(3) Precorrin 3A => Precorrin 3B. Reaction R05217. No gene is listed for this step.
(4) Precorrin 3B => Precorrin 4. S-Adenosyl-L-methionine + Precorrin 3B <=> S-Adenosyl-L-homocysteine + Precorrin 4 (R05180, EC 2.1.1.131). Catalysed by cobalt-precorrin 5A hydrolase / cobalt-factor III methyltransferase / precorrin-3B C17-methyltransferase: cobJ.
(5) Precorrin 4 => Precorrin 5. S-Adenosyl-L-methionine + Precorrin 4 <=> S-Adenosyl-L-homocysteine + Precorrin 5 (R05181, EC 2.1.1.133). Catalysed by precorrin-4/cobalt-precorrin-4 C11-methyltransferase: cobM.
(6) Precorrin 5 => Precorrin 6X. Reaction R05219. No gene is listed for this step.
(7) Precorrin 6X => Precorrin 6Y. Precorrin 6Y + NADP+ <=> Precorrin 6X + NADPH + H+ (R05150, EC 1.3.1.54). Catalysed by precorrin-6A/cobalt-precorrin-6A reductase: HGD76_05125.
(8) Precorrin 6Y => Precorrin 8X. 2 S-Adenosyl-L-methionine + Precorrin 6Y <=> 2 S-Adenosyl-L-homocysteine + Precorrin 8X + CO2 (R05149, EC 2.1.1.132). Catalysed by precorrin-6B C5,15-methyltransferase / cobalt-precorrin-6B C5,C15-methyltransferase: cbiE.
(9) Precorrin 8X <=> Hydrogenobyrinate (R05177, EC 5.4.99.61). Catalysed by precorrin-8X/cobalt-precorrin-8 methylmutase: HGD76_15010, HGD76_18775.
(10) Hydrogenobyrinate => Hydrogenobyrinate a,c diamide. Hydrogenobyrinate + 2 L-Glutamine + 2 ATP + 2 H2O <=> Hydrogenobyrinate a,c diamide + 2 Orthophosphate + 2 L-Glutamate + 2 ADP (R05224, EC 6.3.5.9). Catalysed by cobyrinic acid a,c-diamide synthase: HGD76_18655.
(11) Hydrogenobyrinate a,c diamide => Cob(II)yrinate a,c diamide. Hydrogenobyrinate a,c diamide + Cobalt ion + ATP + H2O <=> Cob(II)yrinate a,c diamide + Orthophosphate + ADP + H+ (R05227, EC 6.6.1.2). Catalysed by cobaltochelatase CobN: cobN (HGD76_13920).

## Riboflavin biosynthesis, plants and bacteria, GTP => riboflavin/FMN/FAD (module M00125, partly present)
(1) GTP => 2,5-Diamino-6-(5-phospho-D-ribosylamino)pyrimidin-4(3H)-one. GTP + 4 H2O <=> Formate + 2,5-Diamino-6-(5-phospho-D-ribosylamino)pyrimidin-4(3H)-one + 2 Orthophosphate (R00425, EC 3.5.4.25). Catalysed by 3,4-dihydroxy 2-butanone 4-phosphate synthase / GTP cyclohydrolase II: ribA (HGD76_16245).
(2) 2,5-Diamino-6-(5-phospho-D-ribosylamino)pyrimidin-4(3H)-one => 5-Amino-6-(5'-phosphoribosylamino)uracil. 2,5-Diamino-6-(5-phospho-D-ribosylamino)pyrimidin-4(3H)-one + H2O <=> 5-Amino-6-(5'-phosphoribosylamino)uracil + Ammonia (R03459, EC 3.5.4.26). Catalysed by diaminohydroxyphosphoribosylaminopyrimidine deaminase / 5-amino-6-(5-phosphoribosylamino)uracil reductase: ribD (HGD76_20740).
(3) 5-Amino-6-(5'-phosphoribosylamino)uracil => 5-Amino-6-(5'-phospho-D-ribitylamino)uracil. 5-Amino-6-(5'-phospho-D-ribitylamino)uracil + NADP+ <=> 5-Amino-6-(5'-phosphoribosylamino)uracil + NADPH + H+ (R03458, EC 1.1.1.193). Catalysed by diaminohydroxyphosphoribosylaminopyrimidine deaminase / 5-amino-6-(5-phosphoribosylamino)uracil reductase: ribD.
(4) 5-Amino-6-(5'-phospho-D-ribitylamino)uracil => 5-Amino-6-(1-D-ribitylamino)uracil. Reaction R07280. No gene is listed for this step.
(5) New starting compound: D-Ribulose 5-phosphate => L-3,4-Dihydroxybutan-2-one 4-phosphate. D-Ribulose 5-phosphate <=> L-3,4-Dihydroxybutan-2-one 4-phosphate + Formate (R07281, EC 4.1.99.12). Catalysed by 3,4-dihydroxy 2-butanone 4-phosphate synthase / GTP cyclohydrolase II: ribA.
(6) 5-Amino-6-(1-D-ribitylamino)uracil + L-3,4-Dihydroxybutan-2-one 4-phosphate => 6,7-Dimethyl-8-(D-ribityl)lumazine. 5-Amino-6-(1-D-ribitylamino)uracil + L-3,4-Dihydroxybutan-2-one 4-phosphate <=> 6,7-Dimethyl-8-(D-ribityl)lumazine + 2 H2O + Orthophosphate (R04457, EC 2.5.1.78). Catalysed by 6,7-dimethyl-8-ribityllumazine synthase: HGD76_06720.
(7) 6,7-Dimethyl-8-(D-ribityl)lumazine => Riboflavin. 2 6,7-Dimethyl-8-(D-ribityl)lumazine <=> Riboflavin + 5-Amino-6-(1-D-ribitylamino)uracil (R00066, EC 2.5.1.9). Catalysed by riboflavin synthase: HGD76_17335.
(8) Riboflavin => FMN. ATP + Riboflavin <=> ADP + FMN (R00549, EC 2.7.1.26). Catalysed by riboflavin kinase / FMN adenylyltransferase: HGD76_15250.
(9) FMN => FAD. ATP + FMN <=> Diphosphate + FAD (R00161, EC 2.7.7.2). Catalysed by riboflavin kinase / FMN adenylyltransferase: HGD76_15250.
